Nitrogen cycle - Flavobacterium sp. WV_118_3
KEGG pathway flr01310
Organism: Flavobacterium sp. WV_118_3 (Prokaryotes > Bacteria > Bacteroidota > Flavobacterium)
Projected from a reference pathway through KEGG orthologs, so not all of it need apply to this organism.
Only part of this genome's gene assignments is listed here.
Class: Pathway map

Reactions:
* Nitrite => Nitric oxide. Nitric oxide + H2O + Ferricytochrome c <=> Nitrite + Ferrocytochrome c + H+ (R00783, EC 1.7.2.1). Catalysed by nitrite reductase (NO-forming): nirK (ABFU83_03265).
* Nitrite => Nitric oxide. Nitric oxide + H2O + Oxidized azurin <=> Nitrite + Reduced azurin + H+ (R00785, EC 1.7.2.1). Catalysed by nitrite reductase (NO-forming): nirK.
* Nitrate => Nitrite. Nitrite + Acceptor + H2O <=> Nitrate + Reduced acceptor (R00798, EC 1.7.99.-). Catalysed by assimilatory nitrate reductase catalytic subunit: ABFU83_07690.
